AGORA2 Bacteroides nordii CL02T12C05: Tryptophan metabolism
Organism: Bacteroides nordii CL02T12C05
10 reactions and 12 genes.

- chorismate + L-glutamine → anthranilate + L-glutamate + proton + Pyruvate in the cytosol. anthranilate synthase (EC 4.1.3.27), encoded by 997884.3.2049_2.peg or 997884.3.2050_1.peg. MetaNetX MNXR32743.
- anthranilate + 5-Phospho-alpha-D-ribose 1-diphosphate → Diphosphate + N-(5-Phospho-D-ribosyl)anthranilate in the cytosol. anthranilate phosphoribosyltransferase (EC 2.4.2.18), encoded by 997884.3.2048_5.peg. MetaNetX MNXR68365.
- N-(5-Phospho-D-ribosyl)anthranilate ⇌ 1-(2-Carboxyphenylamino)-1-deoxy-D-ribulose 5-phosphate in the cytosol. phosphoribosylanthranilate isomerase (EC 5.3.1.24), encoded by 997884.3.2046_6.peg. MetaNetX MNXR4422.
- 1-(2-Carboxyphenylamino)-1-deoxy-D-ribulose 5-phosphate + proton → C-(3-Indolyl)-glycerol 3-phosphate + Carbon dioxide + Water in the cytosol. indole-3-glycerol-phosphate synthase (EC 4.1.1.48), encoded by 997884.3.2047_9.peg. MetaNetX MNXR3091.
- C-(3-Indolyl)-glycerol 3-phosphate + L-serine → Glyceraldehyde 3-phosphate + Water + L-tryptophan in the cytosol. tryptophan synthase (indoleglycerol phosphate) (EC 4.2.1.20), encoded by 997884.3.2045_10.peg or 997884.3.2051_11.peg. MetaNetX MNXR7565.
- Water + L-tryptophan ⇌ Indole + Ammonium + Pyruvate in the cytosol. Tryptophanase (L-tryptophan) (EC 4.1.99.1), no gene assigned. MetaNetX MNXR84349.
- Indole + L-serine → Water + L-tryptophan in the cytosol. tryptophan synthase (indole) (EC 4.2.1.122, 4.2.1.20), encoded by 997884.3.peg.2045 or 997884.3.peg.2051.
- 2-Oxoglutarate + L-tryptophan ⇌ L-glutamate + Indolepyruvate in the cytosol. tryptophan transaminase (EC 2.6.1.27), encoded by 997884.3.peg.1882.
- C-(3-Indolyl)-glycerol 3-phosphate → Glyceraldehyde 3-phosphate + Indole in the cytosol. tryptophan synthase (indoleglycerol phosphate) (EC 4.1.2.8, 4.2.1.20), encoded by 997884.3.peg.2045 or 997884.3.peg.2051.
- chorismate + Ammonium → anthranilate + Water + proton + Pyruvate in the cytosol. anthranilate synthase 2 (EC 4.1.3.27), encoded by 997884.3.peg.2049 or 997884.3.peg.2050. MetaNetX MNXR81688.

Genes: 997884.3.2048_5.peg, 997884.3.2049_2.peg, 997884.3.2050_1.peg, 997884.3.peg.2049, 997884.3.peg.2050, 997884.3.2047_9.peg, 997884.3.2046_6.peg, 997884.3.2045_10.peg, 997884.3.2051_11.peg, 997884.3.peg.2045, 997884.3.peg.2051, 997884.3.peg.1882